One subsystem of EMBL GEMs Weissella koreensis KACC 15510, a genome-scale metabolic model of Weissella koreensis KACC 15510: 7 reactions and 7 genes.
The model file names no subsystems; reactions are grouped by the subsystem or pathway that their identifiers have in BiGG, VMH, KEGG or MetaCyc, so a group may be only a fragment of its pathway.

reaction | equation | compartment | EC | gene rule | PMID
2-dehydro-3-deoxy-phosphogluconate aldolase | 2-Dehydro-3-deoxy-D-gluconate 6-phosphate -> Glyceraldehyde 3-phosphate + Pyruvate | cytosol | 4.1.2.55 | - | -
Glucose 6-phosphate dehydrogenase | D-Glucose 6-phosphate + NADP+ <-> 6-phospho-D-glucono-1,5-lactone + H+ + NADPH | cytosol | 1.1.1.49 | zwf | -
6-phosphogluconolactonase | 6-phospho-D-glucono-1,5-lactone + H2O -> 6-Phospho-D-gluconate + H+ | cytosol | 3.1.1.31 | WKK_RS05625 | -
Phosphogluconate dehydrogenase | 6-Phospho-D-gluconate + NADP+ -> CO2 + NADPH + D-Ribulose 5-phosphate | cytosol | 1.1.1.44 | gnd or gndA | -
Ribulose 5-phosphate 3-epimerase | D-Ribulose 5-phosphate <-> D-Xylulose 5-phosphate | cytosol | 5.1.3.1 | rpe | -
Ribose-5-phosphate isomerase | Alpha-D-Ribose 5-phosphate <-> D-Ribulose 5-phosphate | cytosol | 5.3.1.6 | rpiA | -
Glucose 6 phosphate isomerase | D-Glucose 6-phosphate <-> Beta D glucose 6 phosphate | cytosol | 5.3.1.9 | WKK_RS05160 | -

Subsystem: Pentose phosphate pathway